Peptide metabolism in Latilactobacillus curvatus
Subsystem of Latilactobacillus_curvatus_ELA214062_testmultiplegenomes (TheMEMOLab/SalmonMicrobialGenomeAtlas_SMGA), a genome-scale metabolic model of Latilactobacillus curvatus. It holds 18 reactions and 1 gene.

1. Hydrolysis of L-alanyl-L-aspartate (ALAASP1c)
   L-alanyl-L-aspartate + H2O <=> L-alanine + L-aspartate  (cytosol)
   Genes: Latilactobacillus_curvatus_ELA214062__testmultiplegenomes.RAST.CDS.117

2. Hydrolysis of L-alanyl-L-glutamine (ALAGLN1c)
   L-alanyl-L-glutamine + H2O <=> L-alanine + L-glutamine  (cytosol)
   Genes: Latilactobacillus_curvatus_ELA214062__testmultiplegenomes.RAST.CDS.117

3. Hydrolysis of L-alanyl-L-glutamate (ALAGLU1c)
   L-alanyl-L-glutamate + H2O <=> L-alanine + L-glutamate  (cytosol)
   Genes: Latilactobacillus_curvatus_ELA214062__testmultiplegenomes.RAST.CDS.117

4. Hydrolysis of L-alanylglycine (ALAGLY1c)
   L-alanylglycine + H2O <=> L-alanine + Glycine  (cytosol)
   Genes: Latilactobacillus_curvatus_ELA214062__testmultiplegenomes.RAST.CDS.117

5. Hydrolysis of L-alanyl-L-histidine (ALAHIS1c)
   L-alanyl-L-histidine + H2O <=> L-alanine + L-histidine  (cytosol)
   Genes: Latilactobacillus_curvatus_ELA214062__testmultiplegenomes.RAST.CDS.117

6. Hydrolysis of L-alanyl-L-leucine (ALALEU1c)
   L-alanyl-L-leucine + H2O <=> L-alanine + L-leucine  (cytosol)
   Genes: Latilactobacillus_curvatus_ELA214062__testmultiplegenomes.RAST.CDS.117

7. Hydrolysis of L-alanyl-L-threonine (ALATHR1c)
   L-alanyl-L-threonine + H2O <=> L-alanine + L-threonine  (cytosol)
   Genes: Latilactobacillus_curvatus_ELA214062__testmultiplegenomes.RAST.CDS.117

8. Hydrolysis of L-methionyl-L-alanine (METALA1c)
   H2O + L-methionyl-L-alanine <=> L-alanine + L-methionine  (cytosol)
   Genes: Latilactobacillus_curvatus_ELA214062__testmultiplegenomes.RAST.CDS.117

9. Hydrolysis of Glycyl-L-methionine (GLYMET1c)
   Glycyl-L-methionine + H2O <=> Glycine + L-methionine  (cytosol)
   Genes: Latilactobacillus_curvatus_ELA214062__testmultiplegenomes.RAST.CDS.117

10. Hydrolysis of Glycyl-L-asparagine (GLYASN1c)
   Glycyl-L-asparagine + H2O <=> L-asparagine + Glycine  (cytosol)
   Genes: Latilactobacillus_curvatus_ELA214062__testmultiplegenomes.RAST.CDS.117

11. Hydrolysis of Glycyl-L-aspartate (GLYASP1c)
   Glycyl-L-aspartate + H2O <=> L-aspartate + Glycine  (cytosol)
   Genes: Latilactobacillus_curvatus_ELA214062__testmultiplegenomes.RAST.CDS.117

12. Hydrolysis of Glycyl-L-glutamine (GLYGLN1c)
   Glycyl-L-glutamine + H2O <=> L-glutamine + Glycine  (cytosol)
   Genes: Latilactobacillus_curvatus_ELA214062__testmultiplegenomes.RAST.CDS.117

13. Hydrolysis of Glycyl-L-glutamate (GLYGLU1c)
   Glycyl-L-glutamate + H2O <=> L-glutamate + Glycine  (cytosol)
   Genes: Latilactobacillus_curvatus_ELA214062__testmultiplegenomes.RAST.CDS.117

14. Hydrolysis of Glycylleucine (GLYLEUHYDROc), EC 3.4.11.2
   Glycylleucine + H2O <=> Glycine + L-leucine  (cytosol)
   Genes: Latilactobacillus_curvatus_ELA214062__testmultiplegenomes.RAST.CDS.117

15. Hydrolysis of Glycylphenylalanine (GLYPHEHYc), EC 3.4.11.2, 3.4.13
   Glycylphenylalanine + H2O <=> Glycine + L-phenylalanine  (cytosol)
   Genes: Latilactobacillus_curvatus_ELA214062__testmultiplegenomes.RAST.CDS.117

16. Hydrolysis of Prolylglycine (GLYPROPRO1c), EC 3.4.13.18
   Glycylproline + H2O <=> Glycine + L-proline  (cytosol)
   Genes: Latilactobacillus_curvatus_ELA214062__testmultiplegenomes.RAST.CDS.117

17. Hydrolysis of Glycyl-L-tyrosine (GLYTYR1c)
   Glycyl-L-tyrosine + H2O <=> Glycine + L-tyrosine  (cytosol)
   Genes: Latilactobacillus_curvatus_ELA214062__testmultiplegenomes.RAST.CDS.117

18. Gly-Cys aminopeptidase (AMPTASEGC)
   Gly-Cys + H2O => L-cysteine + Glycine  (cytosol)
   Genes: Latilactobacillus_curvatus_ELA214062__testmultiplegenomes.RAST.CDS.117